Glutathione metabolism in Saccharomyces cerevisiae S288C
Subsystem of The Consensus Genome-Scale Metabolic Model of Yeast (hongzhonglu/digital_cell_course), a genome-scale metabolic model of Saccharomyces cerevisiae S288C. It holds 8 reactions and 16 genes.

1. hydrogen peroxide reductase (thioredoxin) (r_0552), EC 1.11.1.15
   H+ + hydrogen peroxide + TRX1 => 2 H2O + TRX1 disulphide  (peroxisome)
   Genes: (TRX2 [YGR209C] and AHP1 [YLR109W]) or (TRX1 [YLR043C] and AHP1 [YLR109W])
   Evidence: PMID 14640681
   Note: MetaNetX ID curated (PR #220) | model.S(608,437) curated (PR #222)

2. thioredoxin reductase (NADPH) (r_1038), EC 1.8.1.9
   NADPH + TRX1 disulphide => NADP(+) + TRX1  (cytoplasm)
   Genes: (TRR1 [YDR353W] and TRX2 [YGR209C]) or (TRR1 [YDR353W] and TRX1 [YLR043C]) or TRR1 [YDR353W]
   Note: alternative MetaNetX ID MNXR137353 (PR #220) | model.S(601,796) curated (PR #222)

3. Cys-Gly metallodipeptidase DUG1 (EC 3.4.13.-) (Deficient in utilization of glutathione protein 1) (GSH degradosomal complex subunit DUG1) (r_4215)
   H2O + R-S-Cysteinylglycine <=> L-glycine + S-Substituted L-cysteine  (cytoplasm)
   Genes: DUG1 [YFR044C]
   Note: added after new annotation (PR #142)

4. glutathione synthetase (r_0485), EC 6.3.2.3
   ATP + L-gamma-glutamyl-L-cysteine + L-glycine => ADP + glutathione + H+ + phosphate  (cytoplasm)
   Genes: GSH2 [YOL049W]

5. glutathione peridoxase (r_0483), EC 1.11.1.15, 1.11.1.9
   2 glutathione + hydrogen peroxide => glutathione disulfide + 2 H2O  (cytoplasm)
   Genes: URE2 [YNL229C] or GPX2 [YBR244W] or GRX1 [YCL035C] or GRX2 [YDR513W] or HYR1 [YIR037W] or GPX1 [YKL026C]
   Note: rxnDirection curated (PR #227)

6. glutathione oxidoreductase (r_0481), EC 1.8.1.7
   glutathione disulfide + H+ + NADPH => 2 glutathione + NADP(+)  (cytoplasm)
   Genes: (GRX1 [YCL035C] and GLR1 [YPL091W]) or (GRX3 [YDR098C] and GLR1 [YPL091W]) or (GRX2 [YDR513W] and GLR1 [YPL091W]) or (GRX4 [YER174C] and GLR1 [YPL091W])

7. Glutathione-specific gamma-glutamylcyclotransferase (Gamma-GCG) (EC 4.3.2.-) (r_4188)
   glutathione => L-cysteinylglycine + 5-oxo-L-proline  (cytoplasm)
   Genes: GCG1 [YER163C]
   Note: added after new annotation (PR #142)

8. L-cysteinylglycine dipeptidase (r_4214), EC 3.4.13.-
   H2O + L-cysteinylglycine <=> L-cysteine + L-glycine  (cytoplasm)
   Genes: DUG1 [YFR044C]
   Note: added after new annotation (PR #142)

Genes: GRX1, GLR1, GRX3, GRX2, GRX4, URE2, GPX2, HYR1, GPX1, GSH2, TRX2, AHP1, TRX1, TRR1, GCG1, DUG1